Path2Models BMID000000141732: Peptidoglycan biosynthesis
Organism: Pasteurella multocida (strain HN06)
13 reactions and 9 genes.
The model assigns no subsystems; reactions are grouped by the KEGG pathway of their KEGG reaction, so a group may be only a fragment of its pathway. Arrows are two-way because the pipeline did not curate directions.

1. UDP-N-acetylmuramoyl-L-alanyl-D-glutamyl-meso-2,6-diaminoheptanedioate:D-alanyl-D-alanine ligase(ADP-forming) (MNXR5251_i), EC 6.3.2.10, 6.3.2.15
   H(+) + UDP-N-acetylmuramoyl-L-alanyl-D-glutamyl-6-carboxy-L-lysyl-D-alanyl-D-alanine + ADP + phosphate ⇌ UDP-N-acetylmuramoyl-L-alanyl-D-gamma-glutamyl-meso-2,6-diaminoheptanedioate(4-) + ATP + D-alanyl-D-alanine  (intracellular)
   Genes: PMCN06_1164

2. D-alanine:D-alanine ligase (ADP-forming) (MNXR614_i), EC 6.3.2.4
   H(+) + D-alanyl-D-alanine + ADP + phosphate ⇌ 2 D-alanine zwitterion + ATP  (intracellular)
   Genes: PMCN06_1158

3. UDP-N-acetylmuramoyl-L-alanyl-D-glutamyl-L-lysine:alanyl-D-alanine ligase (ADP-forming) (MNXR56012_i), EC 6.3.2.10
   H(+) + ADP + UDP-N-acetyl-alpha-D-muramoyl-L-alanyl-gamma-D-glutamyl-L-lysyl-D-alanyl-D-alanine + phosphate ⇌ ATP + D-alanyl-D-alanine + UDP-N-acetylmuramoyl-L-alanyl-D-gamma-glutamyl-L-lysine(3-)  (intracellular)
   Genes: PMCN06_1164

4. UDP-N-acetylmuramoyl-L-alanyl-D-glutamate:(L)-meso-2,6-diaminoheptanedioate gamma-ligase (ADP-forming) (MNXR5186_i), EC 6.3.2.13
   H(+) + UDP-N-acetylmuramoyl-L-alanyl-D-gamma-glutamyl-meso-2,6-diaminoheptanedioate(4-) + ADP + phosphate ⇌ ATP + meso-2,6-diaminopimelic acid dizwitterion + UDP-N-acetylmuramoyl-L-alanyl-D-glutamate(4-)  (intracellular)
   Genes: PMCN06_1165

5. UDP-N-acetylmuramoyl-L-alanine:D-glutamate ligase(ADP-forming) (MNXR5205_i), EC 6.3.2.9
   H(+) + ADP + phosphate + UDP-N-acetylmuramoyl-L-alanyl-D-glutamate(4-) ⇌ UDP-N-acetylmuramoyl-L-alaninate(3-) + ATP + D-glutamate  (intracellular)
   Genes: PMCN06_1162

6. UDP-N-acetylmuramate:L-alanine ligase (ADP-forming) (MNXR55986_i), EC 6.3.2.8
   H(+) + UDP-N-acetylmuramoyl-L-alaninate(3-) + ADP + phosphate ⇌ ATP + L-alanine zwitterion + UDP-N-acetyl-alpha-D-muramate  (intracellular)
   Genes: PMCN06_1159

7. UDP-N-acetylmuramate:NADP+ oxidoreductase (MNXR56251_i), EC 1.1.1.158
   H(+) + NADH(2-) + UDP-N-acetyl-3-O-(1-carboxylatovinyl)-alpha-D-glucosamine ⇌ UDP-N-acetyl-alpha-D-muramate + NAD(+)  (intracellular)
   Genes: PMCN06_1854

8. UDP-N-acetylmuramate:NADP+ oxidoreductase (MNXR55988_i), EC 1.1.1.158
   H(+) + UDP-N-acetyl-3-O-(1-carboxylatovinyl)-alpha-D-glucosamine + NADPH ⇌ NADP(+) + UDP-N-acetyl-alpha-D-muramate  (intracellular)
   Genes: PMCN06_1854

9. UDP-N-acetyl-D-glucosamine:N-acetyl-alpha-D-muramyl(oyl-L-Ala-gamma-D-Glu-L-Lys-D-Ala-D-Ala)-diphosphoundecaprenol 4-beta-N-acetylglucosaminlytransferase (MNXR55984_i), EC 2.4.1.227
   H(+) + undecaprenyldiphosphonato-N-acetyl-(N-acetylglucosaminyl)muramoyl-L-alanyl-gamma-D-glutamyl-L-lysyl-D-alanyl-D-alanine + UDP ⇌ undecaprenyldiphosphonato-N-acetylmuramoyl-L-alanyl-D-gamma-glutamyl-L-lysyl-D-alanyl-D-alanine + UDP-N-acetyl-alpha-D-glucosamine(2-)  (intracellular)
   Genes: PMCN06_1160

10. UDPMurAc(oyl-L-Ala-D-gamma-Glu-L-Lys-D-Ala-D-Ala):undecaprenyl-phosphate phospho-N-acetylmuramoyl-pentapeptide-transferase (MNXR59903_i), EC 2.7.8.13
   undecaprenyldiphosphonato-N-acetylmuramoyl-L-alanyl-D-gamma-glutamyl-L-lysyl-D-alanyl-D-alanine + UMP(2-) ⇌ UDP-N-acetyl-alpha-D-muramoyl-L-alanyl-gamma-D-glutamyl-L-lysyl-D-alanyl-D-alanine + ditrans,octacis-undecaprenyl phosphate  (intracellular)
   Genes: PMCN06_1163

11. UDP-N-acetylmuramoyl-L-alanyl-gamma-D-glutamyl-meso-2,6-diaminopimeloyl-D-alanyl-D-alanine:undecaprenyl-phosphate phospho-N-acetylmuramoyl-pentapeptide-transferase (MNXR36199_i), EC 2.7.8.13
   UDP-N-acetylmuramoyl-L-alanyl-D-glutamyl-6-carboxy-L-lysyl-D-alanyl-D-alanine + ditrans,octacis-undecaprenyl phosphate ⇌ N-acetylmuramoyl-L-alanyl-D-glutamyl-meso-2,6-diaminopimelyl-D-alanyl-D-alanine-diphosphoundecaprenol + UMP(2-)  (intracellular)
   Genes: PMCN06_1163

12. UDP-N-acetyl-D-glucosamine:undecaprenyl-diphospho-N-acetylmuramoyl-L-alanyl-gamma-D-glutamyl-meso-2,6-diaminopimeloyl-D-alanyl-D-alanine 4-beta-N-acetylglucosaminlytransferase (MNXR55985_i), EC 2.4.1.227
   H(+) + N-acetylmuramoyl-L-alanyl-D-glutamyl-meso-2,6-diaminopimelyl-D-alanyl-D-alanine-diphosphoundecaprenyl-N-acetylglucosamine + UDP ⇌ N-acetylmuramoyl-L-alanyl-D-glutamyl-meso-2,6-diaminopimelyl-D-alanyl-D-alanine-diphosphoundecaprenol + UDP-N-acetyl-alpha-D-glucosamine(2-)  (intracellular)
   Genes: PMCN06_1160

13. Phosphoenolpyruvate:UDP-N-acetyl-D-glucosamine 1-carboxyvinyl-transferase (MNXR55980_i), EC 2.5.1.7
   UDP-N-acetyl-alpha-D-glucosamine(2-) + phosphoenolpyruvate ⇌ UDP-N-acetyl-3-O-(1-carboxylatovinyl)-alpha-D-glucosamine + phosphate  (intracellular)
   Genes: PMCN06_1121

Genes: PMCN06_1164, PMCN06_1165, PMCN06_1159, PMCN06_1162, PMCN06_1158, PMCN06_1121, PMCN06_1854, PMCN06_1160, PMCN06_1163